AGORA 1.03 Clostridium butyricum E4 str. BoNT E BL5262: Tryptophan metabolism
Organism: Clostridium butyricum E4 str. BoNT E BL5262
10 reactions and 12 genes.

- 2 Acetyl-CoA ⇌ Acetoacetyl-CoA + CoA in the cytosol. Acetyl Coenzyme A C-Acetyltransferase (EC 2.3.1.9), encoded by g.2662.peg.138.
- chorismate + L-glutamine → anthranilate + L-glutamate(1-) + H+ + pyruvate in the cytosol. anthranilate synthase (EC 4.1.3.27), encoded by g.2662.peg.1226 and g.2662.peg.1349.
- anthranilate + 5-Phospho-alpha-D-ribose 1-diphosphate → Diphosphate + N-(5-Phospho-D-ribosyl)anthranilate in the cytosol. anthranilate phosphoribosyltransferase (EC 2.4.2.18), encoded by g.2662.peg.1530.
- N-(5-Phospho-D-ribosyl)anthranilate ⇌ 1-(2-Carboxyphenylamino)-1-deoxy-D-ribulose 5-phosphate in the cytosol. phosphoribosylanthranilate isomerase (EC 5.3.1.24), encoded by g.2662.peg.1981.
- 1-(2-Carboxyphenylamino)-1-deoxy-D-ribulose 5-phosphate + H+ → C-(3-Indolyl)-glycerol 3-phosphate + CO2 + H2O in the cytosol. indole-3-glycerol-phosphate synthase (EC 4.1.1.48), encoded by g.2662.peg.1433.
- C-(3-Indolyl)-glycerol 3-phosphate + L-serine → Glyceraldehyde 3-phosphate + H2O + L-tryptophan in the cytosol. tryptophan synthase (indoleglycerol phosphate) (EC 4.2.1.20), encoded by (632245.3.peg.2544 or g.2662.peg.3362) and g.2662.peg.3617.
- 2-Oxoglutarate + L-tryptophan ⇌ L-glutamate(1-) + Indolepyruvate in the cytosol. tryptophan transaminase (EC 2.6.1.27), encoded by 632245.3.peg.253 or 632245.3.peg.1752 or 632245.3.peg.2667.
- C-(3-Indolyl)-glycerol 3-phosphate → Glyceraldehyde 3-phosphate + Indole in the cytosol. tryptophan synthase (indoleglycerol phosphate) (EC 4.1.2.8, 4.2.1.20), encoded by (632245.3.peg.2544 or g.2662.peg.3362) and g.2662.peg.3617.
- Indole + L-serine → H2O + L-tryptophan in the cytosol. tryptophan synthase (indole) (EC 4.2.1.122, 4.2.1.20), encoded by (632245.3.peg.2544 or g.2662.peg.3362) and g.2662.peg.3617.
- chorismate + Ammonium → anthranilate + H2O + H+ + pyruvate in the cytosol. anthranilate synthase 2 (EC 4.1.3.27), encoded by g.2662.peg.1226 and g.2662.peg.1349.